One subsystem of JX_bin_12_pep (JianfengLiu1/Biohydrogen_GEMs_iMeta), a genome-scale metabolic model of an organism or community that the file does not name: 9 reactions and 9 genes.
The model file names no subsystems; reactions are grouped by the subsystem or pathway that their identifiers have in BiGG, VMH, KEGG or MetaCyc, so a group may be only a fragment of its pathway.

1. ATP synthase (four protons for one ATP) (periplasm), EC 3.6.3.14
   ADP [cytosol] + 4 H+ [periplasm] + Phosphate [cytosol] <-> ATP [cytosol] + H2O [cytosol] + 3 H+ [cytosol]
   Genes: JX_bin_12_GM001383

2. Calcium transport via ABC system, EC 3.6.3.8
   ATP [cytosol] + Calcium [extracellular space] + H2O [cytosol] -> ADP [cytosol] + Calcium [cytosol] + H+ [cytosol] + Phosphate [cytosol]
   Genes: JX_bin_12_GM000592 or JX_bin_12_GM000743

3. Formate dehydrogenase (quinone-8) (periplasm)
   Formate [periplasm] + 2 H+ [cytosol] + Ubiquinone-8 [cytosol] -> CO2 [periplasm] + H+ [periplasm] + Ubiquinol-8 [cytosol]
   Genes: JX_bin_12_GM000706 or (JX_bin_12_GM000702 and JX_bin_12_GM000706)

4. Formate dehydrogenase (quinone-8) (periplasm), EC 1.2.2.1
   Formate [periplasm] + 2 H+ [cytosol] + Ubiquinone-8 [cytosol] -> CO2 [cytosol] + H+ [periplasm] + Ubiquinol-8 [cytosol]
   Genes: JX_bin_12_GM000702 and JX_bin_12_GM000706

5. Thioredoxin reductase (NADPH), EC 1.6.4.5, 1.8.1.9
   H+ + NADPH + Oxidized thioredoxin -> NADP+ + Reduced thioredoxin  (cytosol)
   Genes: JX_bin_12_GM000294 or JX_bin_12_GM000296

6. Cytochrome oxidase bd (menaquinol-8: 2 protons) (periplasm)
   2 H+ [cytosol] + Menaquinol 8 [cytosol] + 0.5 O2 [cytosol] -> H2O [cytosol] + 2 H+ [periplasm] + Menaquinone 8 [cytosol]

7. Formate Dehydrogenase (menaquinone-8) (periplasm)
   Formate [periplasm] + 2 H+ [cytosol] + Menaquinone 8 [cytosol] -> CO2 [periplasm] + H+ [periplasm] + Menaquinol 8 [cytosol]
   Genes: JX_bin_12_GM000706 or (JX_bin_12_GM000702 and JX_bin_12_GM000706)

8. Formate Dehydrogenase (menaquinone-8) (periplasm), EC 1.2.2.1
   Formate [periplasm] + 2 H+ [cytosol] + Menaquinone 8 [cytosol] -> CO2 [cytosol] + H+ [periplasm] + Menaquinol 8 [cytosol]
   Genes: JX_bin_12_GM000702 and JX_bin_12_GM000706

9. NADPH Quinone Reductase (Menaquinone-8)
   H+ + Menaquinone 8 + NADPH -> Menaquinol 8 + NADP+  (cytosol)
   Genes: JX_bin_12_GM000097 and JX_bin_12_GM000395

Subsystem: Oxidative Phosphorylation